output_orthofinder_from_LF82 (PaulineGHG/aucomana): 3-hydroxypropanoate/4-hydroxybutanate cycle
Organism: an organism or community that the file does not name
3 reactions and 4 genes.

- hydrogencarbonate + H+ <-> CO2 + H2O in the cytosol. Carbonic anhydrase 2, encoded by SF0123.
- a [biotin carboxyl-carrier-protein dimer]-N6-biotinyl-L-lysine + hydrogencarbonate + ATP -> phosphate + a [carboxyl-carrier protein dimer]-N6-carboxybiotinyl-L-lysine + ADP + H+ in the cytosol. biotin carboxylase, encoded by SF3294.
- acetyl-CoA + a [carboxyl-carrier protein dimer]-N6-carboxybiotinyl-L-lysine -> malonyl-CoA + a [biotin carboxyl-carrier-protein dimer]-N6-biotinyl-L-lysine in the cytosol. acetyl-coenzyme A carboxylase carboxyl transferase, encoded by (SF2392) or (SF0175) or (SF3294).

Genes: SF3294, SF2392, SF0175, SF0123